One subsystem of Arnold2014_fum2_Cntl_Loopless_100140 (HAHerrmann/FluxSamplingCol0Fum2), a genome-scale metabolic model of Arabidopsis thaliana: 8 reactions and 10 genes.

reaction | equation | compartment | EC | gene rule | PMID
amylase | Starch, X+5 glucose units + H2O, water → Starch, X+3 glucose units + Maltose | chloroplast | 3.2.1.1, 3.2.1.2 | AMY3 [AT1G69830] and (BMY3 [AT5G18670] or BAM1 [AT3G23920] or BAM2 [AT4G00490] or CT-BMY [AT4G17090] or BAM5 [AT4G15210] or BAM6 [AT2G32290]) | - Closed in the default model.
disproportionating enzyme | Maltose + Starch, X+1 glucose units → Starch, X+2 glucose units + Glucose | chloroplast | 2.4.1.25 | DPE1 [AT5G64860] or DPE2 [AT2G40840] | - Closed in the default model.
disproportionating enzyme | Starch, X+2 glucose units + Maltose → Starch, X+3 glucose units + Glucose | chloroplast | 2.4.1.25 | DPE1 [AT5G64860] or DPE2 [AT2G40840] | - Closed in the default model.
amylase | Starch, X+3 glucose units + H2O, water → Maltose + Starch, X+1 glucose units | chloroplast | 3.2.1.1, 3.2.1.2 | AMY3 [AT1G69830] and (BMY3 [AT5G18670] or BAM1 [AT3G23920] or BAM2 [AT4G00490] or CT-BMY [AT4G17090] or BAM5 [AT4G15210] or BAM6 [AT2G32290]) | - Closed in the default model.
disproportionating enzyme | 2 Starch, X+3 glucose units → Starch, X+5 glucose units + Glucose | chloroplast | 2.4.1.25 | DPE1 [AT5G64860] or DPE2 [AT2G40840] | - Closed in the default model.
(starch) phosphorylase | Starch, X+2 glucose units + Orthophosphate → Glucose 1-phosphate + Starch, X+1 glucose units | chloroplast | 3.2.1.1, 2.4.1.1 | AMY3 [AT1G69830] and PHS2 [AT3G46970] | -
disproportionating enzyme | Maltose + Starch, X+1 glucose units → Glucose + Starch, X+2 glucose units | cytosol | 2.4.1.25 | DPE1 [AT5G64860] or DPE2 [AT2G40840] | -
(starch) phosphorylase | Orthophosphate + Starch, X+2 glucose units → Starch, X+1 glucose units + Glucose 1-phosphate | cytosol | 2.4.1.1 | PHS2 [AT3G46970] | -

Subsystem: starch degradation